Transport in Homo sapiens (part 61 of 100)
Subsystem of EC_HMR (SysBioChalmers/EnzymeConstrained_humanModels), a genome-scale metabolic model of Homo sapiens. It holds 22879 reactions.
The model file names no subsystems; reactions are grouped by the subsystem or pathway that their identifiers have in BiGG, VMH, KEGG or MetaCyc, so a group may be only a fragment of its pathway.

- 0.832431 prot_Q9H999 [peroxisome] + pmet_HMR_4715 [mitochondria] → ADP [mitochondria] + phosphopantetheine [mitochondria]. (No1), no gene assigned.
- ATP [mitochondria] + phosphopantetheine [mitochondria] + 0.00577501 prot_Q13057 [peroxisome] → dephospho-CoA [mitochondria] + PPi [mitochondria]. (No1), no gene assigned.
- ATP [mitochondria] + dephospho-CoA [mitochondria] + 0.00577501 prot_Q13057 [peroxisome] → ADP [mitochondria] + CoA [mitochondria]. (No1), no gene assigned.
- 0.832431 prot_Q9BZ23 [peroxisome] + pmet_HMR_4715 [mitochondria] → ADP [mitochondria] + phosphopantetheine [mitochondria]. (No2), no gene assigned.
- 0.832431 prot_Q8TE04 [peroxisome] + pmet_HMR_4715 [mitochondria] → ADP [mitochondria] + phosphopantetheine [mitochondria]. (No3), no gene assigned.
- 0.832431 prot_Q9NVE7 [peroxisome] + pmet_HMR_4715 [mitochondria] → ADP [mitochondria] + phosphopantetheine [mitochondria]. (No4), no gene assigned.
- 2.10438e-05 prot_Q92947 [peroxisome] + pmet_HMR_4716 [cytosol] → CO2 [cytosol] + pantetheine [cytosol]. (No1), no gene assigned.
- pmet_HMR_4716 [cytosol] + 2.10438e-05 prot_Q6PIF2 [peroxisome] → CO2 [cytosol] + pantetheine [cytosol]. (No2), no gene assigned.
- pmet_HMR_4717 [cytosol] + 1.66135e-07 prot_O95497 [peroxisome] → cysteamine [cytosol] + pantothenate [cytosol]. (No1), no gene assigned.
- pmet_HMR_4717 [cytosol] + 1.66135e-07 prot_O95498 [peroxisome] → cysteamine [cytosol] + pantothenate [cytosol]. (No2), no gene assigned.
- 0.832431 prot_Q9H999 [peroxisome] + pmet_HMR_4718 [cytosol] → ADP [cytosol] + D-4-phosphopantothenate [cytosol]. (No1), no gene assigned.
- 0.832431 prot_Q9BZ23 [peroxisome] + pmet_HMR_4718 [cytosol] → ADP [cytosol] + D-4-phosphopantothenate [cytosol]. (No2), no gene assigned.
- 0.832431 prot_Q8TE04 [peroxisome] + pmet_HMR_4718 [cytosol] → ADP [cytosol] + D-4-phosphopantothenate [cytosol]. (No3), no gene assigned.
- 0.832431 prot_Q9NVE7 [peroxisome] + pmet_HMR_4718 [cytosol] → ADP [cytosol] + D-4-phosphopantothenate [cytosol]. (No4), no gene assigned.
- 0.832431 prot_Q9H999 [peroxisome] + pmet_HMR_4730 [cytosol] → ATP [cytosol] + N-pantothenoylcysteine [cytosol]. (No1), no gene assigned.
- 0.832431 prot_Q9BZ23 [peroxisome] + pmet_HMR_4730 [cytosol] → ATP [cytosol] + N-pantothenoylcysteine [cytosol]. (No2), no gene assigned.
- 0.832431 prot_Q8TE04 [peroxisome] + pmet_HMR_4730 [cytosol] → ATP [cytosol] + N-pantothenoylcysteine [cytosol]. (No3), no gene assigned.
- 0.832431 prot_Q9NVE7 [peroxisome] + pmet_HMR_4730 [cytosol] → ATP [cytosol] + N-pantothenoylcysteine [cytosol]. (No4), no gene assigned.
- 0.832431 prot_Q9H999 [peroxisome] + pmet_HMR_4731 [mitochondria] → ATP [mitochondria] + N-pantothenoylcysteine [mitochondria]. (No1), no gene assigned.
- 0.832431 prot_Q9BZ23 [peroxisome] + pmet_HMR_4731 [mitochondria] → ATP [mitochondria] + N-pantothenoylcysteine [mitochondria]. (No2), no gene assigned.
- 0.832431 prot_Q8TE04 [peroxisome] + pmet_HMR_4731 [mitochondria] → ATP [mitochondria] + N-pantothenoylcysteine [mitochondria]. (No3), no gene assigned.
- 0.832431 prot_Q9NVE7 [peroxisome] + pmet_HMR_4731 [mitochondria] → ATP [mitochondria] + N-pantothenoylcysteine [mitochondria]. (No4), no gene assigned.
- 2.68709e-06 prot_O14638 [peroxisome] + pmet_HMR_4732 [cytosol] → AMP [cytosol] + phosphopantetheine [cytosol]. (No1), no gene assigned.
- 2.68709e-06 prot_P22413 [peroxisome] + pmet_HMR_4732 [cytosol] → AMP [cytosol] + phosphopantetheine [cytosol]. (No2), no gene assigned.
- CoA [lysosome] + H2O [lysosome] + 1.15741e-06 prot_P11117 [peroxisome] → dephospho-CoA [lysosome] + Pi [lysosome]. (No1), no gene assigned.
- pmet_HMR_0663 [cytosol] + 1.00766e-06 prot_Q15147 [peroxisome] → 1,2-diacylglycerol-LD-PI pool [cytosol] + inositol-1-phosphate [cytosol]. (No1), no gene assigned.
- inositol-1-phosphate [cytosol] + 0.000925926 prot_Q9NPH2 [peroxisome] → glucose-6-phosphate [cytosol]. (No1), no gene assigned.
- pmet_HMR_0663 [cytosol] + 1.00766e-06 prot_Q4KWH8 [peroxisome] → 1,2-diacylglycerol-LD-PI pool [cytosol] + inositol-1-phosphate [cytosol]. (No2), no gene assigned.
- pmet_HMR_0663 [cytosol] + 1.00766e-06 prot_Q9BRC7 [peroxisome] → 1,2-diacylglycerol-LD-PI pool [cytosol] + inositol-1-phosphate [cytosol]. (No3), no gene assigned.
- pmet_HMR_0663 [cytosol] + 1.00766e-06 prot_Q15111 [peroxisome] → 1,2-diacylglycerol-LD-PI pool [cytosol] + inositol-1-phosphate [cytosol]. (No4), no gene assigned.
- pmet_HMR_0663 [cytosol] + 1.00766e-06 prot_P19174 [peroxisome] → 1,2-diacylglycerol-LD-PI pool [cytosol] + inositol-1-phosphate [cytosol]. (No5), no gene assigned.
- pmet_HMR_0663 [cytosol] + 1.00766e-06 prot_Q00722 [peroxisome] → 1,2-diacylglycerol-LD-PI pool [cytosol] + inositol-1-phosphate [cytosol]. (No6), no gene assigned.
- pmet_HMR_0663 [cytosol] + 1.00766e-06 prot_Q9P212 [peroxisome] → 1,2-diacylglycerol-LD-PI pool [cytosol] + inositol-1-phosphate [cytosol]. (No7), no gene assigned.
- pmet_HMR_0663 [cytosol] + 1.00766e-06 prot_Q86YW0 [peroxisome] → 1,2-diacylglycerol-LD-PI pool [cytosol] + inositol-1-phosphate [cytosol]. (No8), no gene assigned.
- pmet_HMR_0663 [cytosol] + 1.00766e-06 prot_O75038 [peroxisome] → 1,2-diacylglycerol-LD-PI pool [cytosol] + inositol-1-phosphate [cytosol]. (No9), no gene assigned.
- pmet_HMR_0663 [cytosol] + 1.00766e-06 prot_Q01970 [peroxisome] → 1,2-diacylglycerol-LD-PI pool [cytosol] + inositol-1-phosphate [cytosol]. (No10), no gene assigned.
- pmet_HMR_0663 [cytosol] + 1.00766e-06 prot_Q9UPR0 [peroxisome] → 1,2-diacylglycerol-LD-PI pool [cytosol] + inositol-1-phosphate [cytosol]. (No11), no gene assigned.
- pmet_HMR_0663 [cytosol] + 1.00766e-06 prot_Q8N3E9 [peroxisome] → 1,2-diacylglycerol-LD-PI pool [cytosol] + inositol-1-phosphate [cytosol]. (No12), no gene assigned.
- pmet_HMR_0663 [cytosol] + 1.00766e-06 prot_Q9NQ66 [peroxisome] → 1,2-diacylglycerol-LD-PI pool [cytosol] + inositol-1-phosphate [cytosol]. (No13), no gene assigned.
- pmet_HMR_0663 [cytosol] + 1.00766e-06 prot_P51178 [peroxisome] → 1,2-diacylglycerol-LD-PI pool [cytosol] + inositol-1-phosphate [cytosol]. (No14), no gene assigned.
- pmet_HMR_0663 [cytosol] + 1.00766e-06 prot_P16885 [peroxisome] → 1,2-diacylglycerol-LD-PI pool [cytosol] + inositol-1-phosphate [cytosol]. (No15), no gene assigned.
- pmet_HMR_0663 [cytosol] + 1.00766e-06 prot_Q0VAA5 [peroxisome] → 1,2-diacylglycerol-LD-PI pool [cytosol] + inositol-1-phosphate [cytosol]. (No16), no gene assigned.
- 0.000122369 prot_Q9NX62 [peroxisome] + pmet_HMR_6540 [cytosol] → inositol [cytosol] + Pi [cytosol]. (No1), no gene assigned.
- CDP-diacylglycerol-LD-PI pool [cytosol] + inositol [cytosol] + 5.9274e-06 prot_O14735 [peroxisome] → CMP [cytosol] + PI pool [cytosol]. (No1), no gene assigned.
- ATP [cytosol] + PI pool [cytosol] + 0.0234339 prot_Q8NEB9 [peroxisome] → 1-phosphatidyl-1D-myo-inositol-3-phosphate [cytosol] + ADP [cytosol]. (No1), no gene assigned.
- 1-phosphatidyl-1D-myo-inositol-3-phosphate [cytosol] + ATP [cytosol] + 2.35007e-07 prot_Q9Y2I7 [peroxisome] → 1-phosphatidyl-myo-inositol-3,5-bisphosphate [cytosol] + ADP [cytosol]. (No1), no gene assigned.
- inositol [cytosol] + O2 [cytosol] + 3.84734e-05 prot_Q9UGB7 [peroxisome] → glucuronate [cytosol] + H2O [cytosol]. (No1), no gene assigned.
- pmet_HMR_6540 [cytosol] + 2.86074e-07 prot_P29218 [peroxisome] → inositol [cytosol] + Pi [cytosol]. (No2), no gene assigned.
- pmet_HMR_6540 [cytosol] + 1.34354e-05 prot_O14732 [peroxisome] → inositol [cytosol] + Pi [cytosol]. (No3), no gene assigned.
- pmet_HMR_6543 [cytosol] + 2.86074e-07 prot_Q9C0I1 [peroxisome] → PI pool [cytosol] + Pi [cytosol]. (No1), no gene assigned.
- pmet_HMR_6543 [cytosol] + 2.86074e-07 prot_Q13496 [peroxisome] → PI pool [cytosol] + Pi [cytosol]. (No2), no gene assigned.
- pmet_HMR_6545 [cytosol] + 2.86074e-07 prot_Q9Y216 [peroxisome] → 1-phosphatidyl-1D-myo-inositol-3-phosphate [cytosol] + Pi [cytosol]. (No1), no gene assigned.
- pmet_HMR_6545 [cytosol] + 0.000111962 prot_Q9NRX4 [peroxisome] → 1-phosphatidyl-1D-myo-inositol-3-phosphate [cytosol] + Pi [cytosol]. (No2), no gene assigned.
- pmet_HMR_6545 [cytosol] + 2.86074e-07 prot_Q13613 [peroxisome] → 1-phosphatidyl-1D-myo-inositol-3-phosphate [cytosol] + Pi [cytosol]. (No3), no gene assigned.
- pmet_HMR_6545 [cytosol] + 2.86074e-07 prot_Q13614 [peroxisome] → 1-phosphatidyl-1D-myo-inositol-3-phosphate [cytosol] + Pi [cytosol]. (No4), no gene assigned.
- pmet_HMR_6545 [cytosol] + 2.86074e-07 prot_Q96EF0 [peroxisome] → 1-phosphatidyl-1D-myo-inositol-3-phosphate [cytosol] + Pi [cytosol]. (No5), no gene assigned.
- pmet_HMR_6545 [cytosol] + 2.86074e-07 prot_Q63HR2 [peroxisome] → 1-phosphatidyl-1D-myo-inositol-3-phosphate [cytosol] + Pi [cytosol]. (No6), no gene assigned.
- pmet_HMR_6545 [cytosol] + 2.86074e-07 prot_Q86UY8 [peroxisome] → 1-phosphatidyl-1D-myo-inositol-3-phosphate [cytosol] + Pi [cytosol]. (No7), no gene assigned.
- pmet_HMR_6545 [cytosol] + 2.86074e-07 prot_Q92562 [peroxisome] → 1-phosphatidyl-1D-myo-inositol-3-phosphate [cytosol] + Pi [cytosol]. (No8), no gene assigned.
- pmet_HMR_6545 [cytosol] + 2.86074e-07 prot_Q32ZL2 [peroxisome] → 1-phosphatidyl-1D-myo-inositol-3-phosphate [cytosol] + Pi [cytosol]. (No9), no gene assigned.
- 2.86074e-07 prot_Q8TCD5 [peroxisome] + pmet_HMR_6545 [cytosol] → 1-phosphatidyl-1D-myo-inositol-3-phosphate [cytosol] + Pi [cytosol]. (No10), no gene assigned.
- 2.86074e-07 prot_Q9BX95 [peroxisome] + pmet_HMR_6545 [cytosol] → 1-phosphatidyl-1D-myo-inositol-3-phosphate [cytosol] + Pi [cytosol]. (No11), no gene assigned.
- pmet_HMR_6545 [cytosol] + 2.86074e-07 prot_Q05D32 [peroxisome] → 1-phosphatidyl-1D-myo-inositol-3-phosphate [cytosol] + Pi [cytosol]. (No12), no gene assigned.
- pmet_HMR_6545 [cytosol] + 1.07666e-06 prot_Q9UMZ3 [peroxisome] → 1-phosphatidyl-1D-myo-inositol-3-phosphate [cytosol] + Pi [cytosol]. (No13), no gene assigned.
- pmet_HMR_6545 [cytosol] + 2.86074e-07 prot_Q9Y217 [peroxisome] → 1-phosphatidyl-1D-myo-inositol-3-phosphate [cytosol] + Pi [cytosol]. (No14), no gene assigned.
- 2.86074e-07 prot_O75319 [peroxisome] + pmet_HMR_6545 [cytosol] → 1-phosphatidyl-1D-myo-inositol-3-phosphate [cytosol] + Pi [cytosol]. (No15), no gene assigned.
- 2.86074e-07 prot_A2A3K4 [peroxisome] + pmet_HMR_6545 [cytosol] → 1-phosphatidyl-1D-myo-inositol-3-phosphate [cytosol] + Pi [cytosol]. (No16), no gene assigned.
- pmet_HMR_6545 [cytosol] + 2.86074e-07 prot_Q8NBV4 [peroxisome] → 1-phosphatidyl-1D-myo-inositol-3-phosphate [cytosol] + Pi [cytosol]. (No17), no gene assigned.
- pmet_HMR_6545 [cytosol] + 2.86074e-07 prot_Q8IWX5 [peroxisome] → 1-phosphatidyl-1D-myo-inositol-3-phosphate [cytosol] + Pi [cytosol]. (No18), no gene assigned.
- pmet_HMR_6545 [cytosol] + 2.86074e-07 prot_Q8NCE2 [peroxisome] → 1-phosphatidyl-1D-myo-inositol-3-phosphate [cytosol] + Pi [cytosol]. (No19), no gene assigned.
- pmet_HMR_6545 [cytosol] + 2.86074e-07 prot_O15357 [peroxisome] → 1-phosphatidyl-1D-myo-inositol-3-phosphate [cytosol] + Pi [cytosol]. (No20), no gene assigned.
- pmet_HMR_6545 [cytosol] + 0.000198413 prot_Q10713 [peroxisome] → 1-phosphatidyl-1D-myo-inositol-3-phosphate [cytosol] + Pi [cytosol]. (No21), no gene assigned.
- pmet_HMR_6545 [cytosol] + 1.34354e-05 prot_Q9Y2H2 [peroxisome] → 1-phosphatidyl-1D-myo-inositol-3-phosphate [cytosol] + Pi [cytosol]. (No22), no gene assigned.
- 2.86074e-07 prot_Q9NPB1 [peroxisome] + pmet_HMR_6545 [cytosol] → 1-phosphatidyl-1D-myo-inositol-3-phosphate [cytosol] + Pi [cytosol]. (No23), no gene assigned.
- pmet_HMR_6545 [cytosol] + 2.86074e-07 prot_Q8IY26 [peroxisome] → 1-phosphatidyl-1D-myo-inositol-3-phosphate [cytosol] + Pi [cytosol]. (No24), no gene assigned.
- pmet_HMR_6545 [cytosol] + 2.86074e-07 prot_Q9NTJ5 [peroxisome] → 1-phosphatidyl-1D-myo-inositol-3-phosphate [cytosol] + Pi [cytosol]. (No25), no gene assigned.
- pmet_HMR_6545 [cytosol] + 1.07666e-06 prot_Q86V88 [peroxisome] → 1-phosphatidyl-1D-myo-inositol-3-phosphate [cytosol] + Pi [cytosol]. (No26), no gene assigned.
- pmet_HMR_6546 [cytosol] + 0.00017079 prot_Q8TCG2 [peroxisome] → 1-phosphatidyl-1D-myo-inositol-4-phosphate [cytosol] + ADP [cytosol]. (No1), no gene assigned.
- pmet_HMR_6546 [cytosol] + 0.00017079 prot_Q9UBF8 [peroxisome] → 1-phosphatidyl-1D-myo-inositol-4-phosphate [cytosol] + ADP [cytosol]. (No2), no gene assigned.
- pmet_HMR_6546 [cytosol] + 0.00017079 prot_Q9BTU6 [peroxisome] → 1-phosphatidyl-1D-myo-inositol-4-phosphate [cytosol] + ADP [cytosol]. (No3), no gene assigned.
- pmet_HMR_6546 [cytosol] + 0.00017079 prot_P42356 [peroxisome] → 1-phosphatidyl-1D-myo-inositol-4-phosphate [cytosol] + ADP [cytosol]. (No4), no gene assigned.
- 2.86074e-07 prot_Q9Y216 [peroxisome] + pmet_HMR_6547 [cytosol] → PI pool [cytosol] + Pi [cytosol]. (No1), no gene assigned.
- 0.000111962 prot_Q9NRX4 [peroxisome] + pmet_HMR_6547 [cytosol] → PI pool [cytosol] + Pi [cytosol]. (No2), no gene assigned.
- 2.86074e-07 prot_Q13613 [peroxisome] + pmet_HMR_6547 [cytosol] → PI pool [cytosol] + Pi [cytosol]. (No3), no gene assigned.
- 2.86074e-07 prot_Q13614 [peroxisome] + pmet_HMR_6547 [cytosol] → PI pool [cytosol] + Pi [cytosol]. (No4), no gene assigned.
- 2.86074e-07 prot_Q96EF0 [peroxisome] + pmet_HMR_6547 [cytosol] → PI pool [cytosol] + Pi [cytosol]. (No5), no gene assigned.
- 2.86074e-07 prot_Q63HR2 [peroxisome] + pmet_HMR_6547 [cytosol] → PI pool [cytosol] + Pi [cytosol]. (No6), no gene assigned.
- 2.86074e-07 prot_Q86UY8 [peroxisome] + pmet_HMR_6547 [cytosol] → PI pool [cytosol] + Pi [cytosol]. (No7), no gene assigned.
- 2.86074e-07 prot_Q92562 [peroxisome] + pmet_HMR_6547 [cytosol] → PI pool [cytosol] + Pi [cytosol]. (No8), no gene assigned.
- 2.86074e-07 prot_Q32ZL2 [peroxisome] + pmet_HMR_6547 [cytosol] → PI pool [cytosol] + Pi [cytosol]. (No9), no gene assigned.
- 2.86074e-07 prot_Q8TCD5 [peroxisome] + pmet_HMR_6547 [cytosol] → PI pool [cytosol] + Pi [cytosol]. (No10), no gene assigned.
- 2.86074e-07 prot_Q9BX95 [peroxisome] + pmet_HMR_6547 [cytosol] → PI pool [cytosol] + Pi [cytosol]. (No11), no gene assigned.
- 2.86074e-07 prot_Q05D32 [peroxisome] + pmet_HMR_6547 [cytosol] → PI pool [cytosol] + Pi [cytosol]. (No12), no gene assigned.
- 1.07666e-06 prot_Q9UMZ3 [peroxisome] + pmet_HMR_6547 [cytosol] → PI pool [cytosol] + Pi [cytosol]. (No13), no gene assigned.
- 2.86074e-07 prot_Q9Y217 [peroxisome] + pmet_HMR_6547 [cytosol] → PI pool [cytosol] + Pi [cytosol]. (No14), no gene assigned.
- 2.86074e-07 prot_O75319 [peroxisome] + pmet_HMR_6547 [cytosol] → PI pool [cytosol] + Pi [cytosol]. (No15), no gene assigned.
- 2.86074e-07 prot_A2A3K4 [peroxisome] + pmet_HMR_6547 [cytosol] → PI pool [cytosol] + Pi [cytosol]. (No16), no gene assigned.
- 2.86074e-07 prot_Q8NBV4 [peroxisome] + pmet_HMR_6547 [cytosol] → PI pool [cytosol] + Pi [cytosol]. (No17), no gene assigned.
- 2.86074e-07 prot_Q8IWX5 [peroxisome] + pmet_HMR_6547 [cytosol] → PI pool [cytosol] + Pi [cytosol]. (No18), no gene assigned.
- 2.86074e-07 prot_Q8NCE2 [peroxisome] + pmet_HMR_6547 [cytosol] → PI pool [cytosol] + Pi [cytosol]. (No19), no gene assigned.
- 2.86074e-07 prot_O15357 [peroxisome] + pmet_HMR_6547 [cytosol] → PI pool [cytosol] + Pi [cytosol]. (No20), no gene assigned.
- 0.000198413 prot_Q10713 [peroxisome] + pmet_HMR_6547 [cytosol] → PI pool [cytosol] + Pi [cytosol]. (No21), no gene assigned.
- 1.34354e-05 prot_Q9Y2H2 [peroxisome] + pmet_HMR_6547 [cytosol] → PI pool [cytosol] + Pi [cytosol]. (No22), no gene assigned.
- 2.86074e-07 prot_Q9NPB1 [peroxisome] + pmet_HMR_6547 [cytosol] → PI pool [cytosol] + Pi [cytosol]. (No23), no gene assigned.
- 2.86074e-07 prot_Q8IY26 [peroxisome] + pmet_HMR_6547 [cytosol] → PI pool [cytosol] + Pi [cytosol]. (No24), no gene assigned.
- 2.86074e-07 prot_Q9NTJ5 [peroxisome] + pmet_HMR_6547 [cytosol] → PI pool [cytosol] + Pi [cytosol]. (No25), no gene assigned.
- 1.07666e-06 prot_Q86V88 [peroxisome] + pmet_HMR_6547 [cytosol] → PI pool [cytosol] + Pi [cytosol]. (No26), no gene assigned.
- pmet_HMR_6548 [cytosol] + 2.35007e-07 prot_O00443 [peroxisome] → 1-phosphatidyl-1D-myo-inositol-3,4-bisphosphate [cytosol] + ADP [cytosol]. (No1), no gene assigned.
- pmet_HMR_6548 [cytosol] + 2.35007e-07 prot_O00750 [peroxisome] → 1-phosphatidyl-1D-myo-inositol-3,4-bisphosphate [cytosol] + ADP [cytosol]. (No2), no gene assigned.
- pmet_HMR_6548 [cytosol] + 2.35007e-07 prot_O75747 [peroxisome] → 1-phosphatidyl-1D-myo-inositol-3,4-bisphosphate [cytosol] + ADP [cytosol]. (No3), no gene assigned.
- pmet_HMR_6548 [cytosol] + 2.35007e-07 prot_Q8WYR1 [peroxisome] → 1-phosphatidyl-1D-myo-inositol-3,4-bisphosphate [cytosol] + ADP [cytosol]. (No4), no gene assigned.
- pmet_HMR_6549 [cytosol] + 2.86074e-07 prot_Q96PE3 [peroxisome] → 1-phosphatidyl-1D-myo-inositol-3-phosphate [cytosol] + Pi [cytosol]. (No1), no gene assigned.
- pmet_HMR_6549 [cytosol] + 2.86074e-07 prot_O15327 [peroxisome] → 1-phosphatidyl-1D-myo-inositol-3-phosphate [cytosol] + Pi [cytosol]. (No2), no gene assigned.
- pmet_HMR_6550 [cytosol] + 0.00231481 prot_Q6XPS3 [peroxisome] → 1-phosphatidyl-1D-myo-inositol-4-phosphate [cytosol] + Pi [cytosol]. (No1), no gene assigned.
- pmet_HMR_6550 [cytosol] + 0.00231481 prot_P60484 [peroxisome] → 1-phosphatidyl-1D-myo-inositol-4-phosphate [cytosol] + Pi [cytosol]. (No2), no gene assigned.
- pmet_HMR_6551 [cytosol] + 0.00172249 prot_O14986 [peroxisome] → ADP [cytosol] + phosphatidylinositol-4,5-bisphosphate [cytosol]. (No1), no gene assigned.
- pmet_HMR_6551 [cytosol] + 0.00172249 prot_Q99755 [peroxisome] → ADP [cytosol] + phosphatidylinositol-4,5-bisphosphate [cytosol]. (No2), no gene assigned.
- pmet_HMR_6551 [cytosol] + 0.00172249 prot_Q5T9C9 [peroxisome] → ADP [cytosol] + phosphatidylinositol-4,5-bisphosphate [cytosol]. (No3), no gene assigned.
- pmet_HMR_6551 [cytosol] + 0.00172249 prot_O60331 [peroxisome] → ADP [cytosol] + phosphatidylinositol-4,5-bisphosphate [cytosol]. (No4), no gene assigned.
- pmet_HMR_6552 [cytosol] + 0.00026344 prot_O15056 [peroxisome] → 1-phosphatidyl-1D-myo-inositol-4-phosphate [cytosol] + Pi [cytosol]. (No1), no gene assigned.
- pmet_HMR_6552 [cytosol] + 0.00026344 prot_Q01968 [peroxisome] → 1-phosphatidyl-1D-myo-inositol-4-phosphate [cytosol] + Pi [cytosol]. (No2), no gene assigned.
- 0.000198413 prot_Q10713 [peroxisome] + pmet_HMR_6552 [cytosol] → 1-phosphatidyl-1D-myo-inositol-4-phosphate [cytosol] + Pi [cytosol]. (No3), no gene assigned.
- pmet_HMR_6552 [cytosol] + 0.00026344 prot_O43426 [peroxisome] → 1-phosphatidyl-1D-myo-inositol-4-phosphate [cytosol] + Pi [cytosol]. (No4), no gene assigned.
- pmet_HMR_6552 [cytosol] + 0.00026344 prot_P32019 [peroxisome] → 1-phosphatidyl-1D-myo-inositol-4-phosphate [cytosol] + Pi [cytosol]. (No5), no gene assigned.
- pmet_HMR_6553 [cytosol] + 2.86074e-07 prot_Q8N4L2 [peroxisome] → 1-phosphatidyl-1D-myo-inositol-5-phosphate [cytosol] + Pi [cytosol]. (No1), no gene assigned.
- 1-phosphatidyl-1D-myo-inositol-5-phosphate [cytosol] + ATP [cytosol] + 0.0234339 prot_Q8NEB9 [peroxisome] → 1-phosphatidyl-myo-inositol-3,5-bisphosphate [cytosol] + ADP [cytosol]. (No1), no gene assigned.
- 1-phosphatidyl-1D-myo-inositol-5-phosphate [cytosol] + ATP [cytosol] + 0.0234339 prot_Q8NEB9 [peroxisome] → ADP [cytosol] + phosphatidylinositol-3,5-bisphosphate [cytosol]. (No1), no gene assigned.
- pmet_HMR_6553 [cytosol] + 2.86074e-07 prot_Q86T03 [peroxisome] → 1-phosphatidyl-1D-myo-inositol-5-phosphate [cytosol] + Pi [cytosol]. (No2), no gene assigned.
- pmet_HMR_6554 [cytosol] + 2.35007e-07 prot_P48426 [peroxisome] → ADP [cytosol] + phosphatidylinositol-4,5-bisphosphate [cytosol]. (No1), no gene assigned.
- pmet_HMR_6554 [cytosol] + 2.35007e-07 prot_Q8TBX8 [peroxisome] → ADP [cytosol] + phosphatidylinositol-4,5-bisphosphate [cytosol]. (No2), no gene assigned.
- pmet_HMR_6555 [cytosol] + 2.35007e-07 prot_P42338 [peroxisome] → ADP [cytosol] + phosphatidylinositol-3,4,5-trisphosphate [cytosol]. (No1), no gene assigned.
- pmet_HMR_6555 [cytosol] + 2.35007e-07 prot_O00459 [peroxisome] → ADP [cytosol] + phosphatidylinositol-3,4,5-trisphosphate [cytosol]. (No2), no gene assigned.
- pmet_HMR_6555 [cytosol] + 2.80584e-05 prot_P48736 [peroxisome] → ADP [cytosol] + phosphatidylinositol-3,4,5-trisphosphate [cytosol]. (No3), no gene assigned.
- pmet_HMR_6555 [cytosol] + 2.35007e-07 prot_Q92569 [peroxisome] → ADP [cytosol] + phosphatidylinositol-3,4,5-trisphosphate [cytosol]. (No4), no gene assigned.
- pmet_HMR_6555 [cytosol] + 2.80584e-05 prot_P42336 [peroxisome] → ADP [cytosol] + phosphatidylinositol-3,4,5-trisphosphate [cytosol]. (No5), no gene assigned.
- pmet_HMR_6555 [cytosol] + 2.35007e-07 prot_Q9UBK5 [peroxisome] → ADP [cytosol] + phosphatidylinositol-3,4,5-trisphosphate [cytosol]. (No6), no gene assigned.
- 2.35007e-07 prot_Q8WYR1 [peroxisome] + pmet_HMR_6555 [cytosol] → ADP [cytosol] + phosphatidylinositol-3,4,5-trisphosphate [cytosol]. (No7), no gene assigned.
- pmet_HMR_6555 [cytosol] + 2.35007e-07 prot_P27986 [peroxisome] → ADP [cytosol] + phosphatidylinositol-3,4,5-trisphosphate [cytosol]. (No8), no gene assigned.
- pmet_HMR_6555 [cytosol] + 2.35007e-07 prot_O00329 [peroxisome] → ADP [cytosol] + phosphatidylinositol-3,4,5-trisphosphate [cytosol]. (No9), no gene assigned.
- 0.00231481 prot_Q6XPS3 [peroxisome] + pmet_HMR_6556 [cytosol] → phosphatidylinositol-4,5-bisphosphate [cytosol] + Pi [cytosol]. (No1), no gene assigned.
- 0.00231481 prot_P60484 [peroxisome] + pmet_HMR_6556 [cytosol] → phosphatidylinositol-4,5-bisphosphate [cytosol] + Pi [cytosol]. (No2), no gene assigned.
- 2.86074e-07 prot_Q9Y216 [peroxisome] + pmet_HMR_6557 [cytosol] → 1-phosphatidyl-1D-myo-inositol-3,4-bisphosphate [cytosol] + Pi [cytosol]. (No1), no gene assigned.
- 0.000111962 prot_Q9NRX4 [peroxisome] + pmet_HMR_6557 [cytosol] → 1-phosphatidyl-1D-myo-inositol-3,4-bisphosphate [cytosol] + Pi [cytosol]. (No2), no gene assigned.
- 2.86074e-07 prot_Q13613 [peroxisome] + pmet_HMR_6557 [cytosol] → 1-phosphatidyl-1D-myo-inositol-3,4-bisphosphate [cytosol] + Pi [cytosol]. (No3), no gene assigned.
- 2.86074e-07 prot_Q13614 [peroxisome] + pmet_HMR_6557 [cytosol] → 1-phosphatidyl-1D-myo-inositol-3,4-bisphosphate [cytosol] + Pi [cytosol]. (No4), no gene assigned.
- 2.86074e-07 prot_Q96EF0 [peroxisome] + pmet_HMR_6557 [cytosol] → 1-phosphatidyl-1D-myo-inositol-3,4-bisphosphate [cytosol] + Pi [cytosol]. (No5), no gene assigned.
- 2.86074e-07 prot_Q63HR2 [peroxisome] + pmet_HMR_6557 [cytosol] → 1-phosphatidyl-1D-myo-inositol-3,4-bisphosphate [cytosol] + Pi [cytosol]. (No6), no gene assigned.
- 2.86074e-07 prot_Q86UY8 [peroxisome] + pmet_HMR_6557 [cytosol] → 1-phosphatidyl-1D-myo-inositol-3,4-bisphosphate [cytosol] + Pi [cytosol]. (No7), no gene assigned.
- 2.86074e-07 prot_Q92562 [peroxisome] + pmet_HMR_6557 [cytosol] → 1-phosphatidyl-1D-myo-inositol-3,4-bisphosphate [cytosol] + Pi [cytosol]. (No8), no gene assigned.
- 2.86074e-07 prot_Q32ZL2 [peroxisome] + pmet_HMR_6557 [cytosol] → 1-phosphatidyl-1D-myo-inositol-3,4-bisphosphate [cytosol] + Pi [cytosol]. (No9), no gene assigned.
- 2.86074e-07 prot_Q8TCD5 [peroxisome] + pmet_HMR_6557 [cytosol] → 1-phosphatidyl-1D-myo-inositol-3,4-bisphosphate [cytosol] + Pi [cytosol]. (No10), no gene assigned.
- 2.86074e-07 prot_Q9BX95 [peroxisome] + pmet_HMR_6557 [cytosol] → 1-phosphatidyl-1D-myo-inositol-3,4-bisphosphate [cytosol] + Pi [cytosol]. (No11), no gene assigned.
- 2.86074e-07 prot_Q05D32 [peroxisome] + pmet_HMR_6557 [cytosol] → 1-phosphatidyl-1D-myo-inositol-3,4-bisphosphate [cytosol] + Pi [cytosol]. (No12), no gene assigned.
- 1.07666e-06 prot_Q9UMZ3 [peroxisome] + pmet_HMR_6557 [cytosol] → 1-phosphatidyl-1D-myo-inositol-3,4-bisphosphate [cytosol] + Pi [cytosol]. (No13), no gene assigned.
- 2.86074e-07 prot_Q9Y217 [peroxisome] + pmet_HMR_6557 [cytosol] → 1-phosphatidyl-1D-myo-inositol-3,4-bisphosphate [cytosol] + Pi [cytosol]. (No14), no gene assigned.
- 2.86074e-07 prot_O75319 [peroxisome] + pmet_HMR_6557 [cytosol] → 1-phosphatidyl-1D-myo-inositol-3,4-bisphosphate [cytosol] + Pi [cytosol]. (No15), no gene assigned.
- 2.86074e-07 prot_A2A3K4 [peroxisome] + pmet_HMR_6557 [cytosol] → 1-phosphatidyl-1D-myo-inositol-3,4-bisphosphate [cytosol] + Pi [cytosol]. (No16), no gene assigned.
- 2.86074e-07 prot_Q8NBV4 [peroxisome] + pmet_HMR_6557 [cytosol] → 1-phosphatidyl-1D-myo-inositol-3,4-bisphosphate [cytosol] + Pi [cytosol]. (No17), no gene assigned.
- 2.86074e-07 prot_Q8IWX5 [peroxisome] + pmet_HMR_6557 [cytosol] → 1-phosphatidyl-1D-myo-inositol-3,4-bisphosphate [cytosol] + Pi [cytosol]. (No18), no gene assigned.
- 2.86074e-07 prot_Q8NCE2 [peroxisome] + pmet_HMR_6557 [cytosol] → 1-phosphatidyl-1D-myo-inositol-3,4-bisphosphate [cytosol] + Pi [cytosol]. (No19), no gene assigned.
- 2.86074e-07 prot_O15357 [peroxisome] + pmet_HMR_6557 [cytosol] → 1-phosphatidyl-1D-myo-inositol-3,4-bisphosphate [cytosol] + Pi [cytosol]. (No20), no gene assigned.
- 0.000198413 prot_Q10713 [peroxisome] + pmet_HMR_6557 [cytosol] → 1-phosphatidyl-1D-myo-inositol-3,4-bisphosphate [cytosol] + Pi [cytosol]. (No21), no gene assigned.
- 1.34354e-05 prot_Q9Y2H2 [peroxisome] + pmet_HMR_6557 [cytosol] → 1-phosphatidyl-1D-myo-inositol-3,4-bisphosphate [cytosol] + Pi [cytosol]. (No22), no gene assigned.
- 2.86074e-07 prot_Q9NPB1 [peroxisome] + pmet_HMR_6557 [cytosol] → 1-phosphatidyl-1D-myo-inositol-3,4-bisphosphate [cytosol] + Pi [cytosol]. (No23), no gene assigned.
- 2.86074e-07 prot_Q8IY26 [peroxisome] + pmet_HMR_6557 [cytosol] → 1-phosphatidyl-1D-myo-inositol-3,4-bisphosphate [cytosol] + Pi [cytosol]. (No24), no gene assigned.
- 2.86074e-07 prot_Q9NTJ5 [peroxisome] + pmet_HMR_6557 [cytosol] → 1-phosphatidyl-1D-myo-inositol-3,4-bisphosphate [cytosol] + Pi [cytosol]. (No25), no gene assigned.
- 1.07666e-06 prot_Q86V88 [peroxisome] + pmet_HMR_6557 [cytosol] → 1-phosphatidyl-1D-myo-inositol-3,4-bisphosphate [cytosol] + Pi [cytosol]. (No26), no gene assigned.
- 0.00231481 prot_Q6XPS3 [peroxisome] + pmet_HMR_6558 [cytosol] → phosphatidylinositol-3,5-bisphosphate [cytosol] + Pi [cytosol]. (No1), no gene assigned.
- 0.00231481 prot_P60484 [peroxisome] + pmet_HMR_6558 [cytosol] → phosphatidylinositol-3,5-bisphosphate [cytosol] + Pi [cytosol]. (No2), no gene assigned.
- 1.00766e-06 prot_Q15147 [peroxisome] + pmet_HMR_6559 [cytosol] → 1,2-diacylglycerol-LD-TAG pool [cytosol] + D-myo-inositol-1,4,5-trisphosphate [cytosol]. (No1), no gene assigned.
- ATP [cytosol] + D-myo-inositol-1,4,5-trisphosphate [cytosol] + 8.06127e-05 prot_Q8NFU5 [peroxisome] → 1D-myo-inositol-1,4,5,6-tetrakisphosphate [cytosol] + ADP [cytosol]. (No1), no gene assigned.
- 1D-myo-inositol-1,4,5,6-tetrakisphosphate [cytosol] + ATP [cytosol] + 8.06127e-05 prot_Q8NFU5 [peroxisome] → 1D-myo-inositol-1,3,4,5,6-pentakisphosphate [cytosol] + ADP [cytosol]. (No1), no gene assigned.
- 1D-myo-inositol-1,3,4,5,6-pentakisphosphate [cytosol] + ADP [cytosol] + 1.38889e-05 prot_Q13572 [peroxisome] → 1D-myo-inositol-3,4,5,6-tetrakisphosphate [cytosol] + ATP [cytosol]. (No1), no gene assigned.
- 1D-myo-inositol-3,4,5,6-tetrakisphosphate [cytosol] + ATP [cytosol] + 1.38889e-05 prot_Q13572 [peroxisome] → 1D-myo-inositol-1,3,4,5,6-pentakisphosphate [cytosol] + ADP [cytosol]. (reversible) (No1), no gene assigned.
- 1D-myo-inositol-1,3,4,5,6-pentakisphosphate [cytosol] + ATP [cytosol] + 0.00650102 prot_Q9H8X2 [peroxisome] → ADP [cytosol] + myo-inositol-hexakisphosphate [cytosol]. (No1), no gene assigned.
- 1.00766e-06 prot_Q4KWH8 [peroxisome] + pmet_HMR_6559 [cytosol] → 1,2-diacylglycerol-LD-TAG pool [cytosol] + D-myo-inositol-1,4,5-trisphosphate [cytosol]. (No2), no gene assigned.
- 1.00766e-06 prot_Q9BRC7 [peroxisome] + pmet_HMR_6559 [cytosol] → 1,2-diacylglycerol-LD-TAG pool [cytosol] + D-myo-inositol-1,4,5-trisphosphate [cytosol]. (No3), no gene assigned.
- 1.00766e-06 prot_Q15111 [peroxisome] + pmet_HMR_6559 [cytosol] → 1,2-diacylglycerol-LD-TAG pool [cytosol] + D-myo-inositol-1,4,5-trisphosphate [cytosol]. (No4), no gene assigned.
- 1.00766e-06 prot_P19174 [peroxisome] + pmet_HMR_6559 [cytosol] → 1,2-diacylglycerol-LD-TAG pool [cytosol] + D-myo-inositol-1,4,5-trisphosphate [cytosol]. (No5), no gene assigned.
- 1.00766e-06 prot_Q00722 [peroxisome] + pmet_HMR_6559 [cytosol] → 1,2-diacylglycerol-LD-TAG pool [cytosol] + D-myo-inositol-1,4,5-trisphosphate [cytosol]. (No6), no gene assigned.
- 1.00766e-06 prot_Q9P212 [peroxisome] + pmet_HMR_6559 [cytosol] → 1,2-diacylglycerol-LD-TAG pool [cytosol] + D-myo-inositol-1,4,5-trisphosphate [cytosol]. (No7), no gene assigned.
- 1.00766e-06 prot_Q86YW0 [peroxisome] + pmet_HMR_6559 [cytosol] → 1,2-diacylglycerol-LD-TAG pool [cytosol] + D-myo-inositol-1,4,5-trisphosphate [cytosol]. (No8), no gene assigned.
- 1.00766e-06 prot_O75038 [peroxisome] + pmet_HMR_6559 [cytosol] → 1,2-diacylglycerol-LD-TAG pool [cytosol] + D-myo-inositol-1,4,5-trisphosphate [cytosol]. (No9), no gene assigned.
- 1.00766e-06 prot_Q01970 [peroxisome] + pmet_HMR_6559 [cytosol] → 1,2-diacylglycerol-LD-TAG pool [cytosol] + D-myo-inositol-1,4,5-trisphosphate [cytosol]. (No10), no gene assigned.
- 1.00766e-06 prot_Q9UPR0 [peroxisome] + pmet_HMR_6559 [cytosol] → 1,2-diacylglycerol-LD-TAG pool [cytosol] + D-myo-inositol-1,4,5-trisphosphate [cytosol]. (No11), no gene assigned.
- 1.00766e-06 prot_Q8N3E9 [peroxisome] + pmet_HMR_6559 [cytosol] → 1,2-diacylglycerol-LD-TAG pool [cytosol] + D-myo-inositol-1,4,5-trisphosphate [cytosol]. (No12), no gene assigned.
- 1.00766e-06 prot_Q9NQ66 [peroxisome] + pmet_HMR_6559 [cytosol] → 1,2-diacylglycerol-LD-TAG pool [cytosol] + D-myo-inositol-1,4,5-trisphosphate [cytosol]. (No13), no gene assigned.
- 1.00766e-06 prot_P51178 [peroxisome] + pmet_HMR_6559 [cytosol] → 1,2-diacylglycerol-LD-TAG pool [cytosol] + D-myo-inositol-1,4,5-trisphosphate [cytosol]. (No14), no gene assigned.
- 1.00766e-06 prot_P16885 [peroxisome] + pmet_HMR_6559 [cytosol] → 1,2-diacylglycerol-LD-TAG pool [cytosol] + D-myo-inositol-1,4,5-trisphosphate [cytosol]. (No15), no gene assigned.
- 1.00766e-06 prot_Q0VAA5 [peroxisome] + pmet_HMR_6559 [cytosol] → 1,2-diacylglycerol-LD-TAG pool [cytosol] + D-myo-inositol-1,4,5-trisphosphate [cytosol]. (No16), no gene assigned.
- pmet_HMR_6560 [cytosol] + 1.05514e-06 prot_Q14642 [peroxisome] → 1D-myo-inositol-1,4-bisphosphate [cytosol] + Pi [cytosol]. (No1), no gene assigned.
- 1D-myo-inositol-1,4-bisphosphate [cytosol] + H2O [cytosol] + 0.00400641 prot_P49441 [peroxisome] → 1D-myo-inositol-4-phosphate [cytosol] + Pi [cytosol]. (No1), no gene assigned.
- pmet_HMR_6560 [cytosol] + 1.05514e-06 prot_Q9BT40 [peroxisome] → 1D-myo-inositol-1,4-bisphosphate [cytosol] + Pi [cytosol]. (No2), no gene assigned.
- pmet_HMR_6560 [cytosol] + 1.05514e-06 prot_Q15735 [peroxisome] → 1D-myo-inositol-1,4-bisphosphate [cytosol] + Pi [cytosol]. (No3), no gene assigned.
- 0.000122369 prot_Q9NX62 [peroxisome] + pmet_HMR_6562 [cytosol] → inositol [cytosol] + Pi [cytosol]. (No1), no gene assigned.
- 2.86074e-07 prot_P29218 [peroxisome] + pmet_HMR_6562 [cytosol] → inositol [cytosol] + Pi [cytosol]. (No2), no gene assigned.
- 1.34354e-05 prot_O14732 [peroxisome] + pmet_HMR_6562 [cytosol] → inositol [cytosol] + Pi [cytosol]. (No3), no gene assigned.
- pmet_HMR_6563 [cytosol] + 0.000268709 prot_Q96DU7 [peroxisome] → 1D-myo-inositol-1,3,4,5-tetrakisphosphate [cytosol] + ADP [cytosol]. (No1), no gene assigned.
- 1D-myo-inositol-1,3,4,5-tetrakisphosphate [cytosol] + H2O [cytosol] + 2.86074e-07 prot_Q9UNW1 [peroxisome] → D-myo-inositol-1,4,5-trisphosphate [cytosol] + Pi [cytosol]. (No1), no gene assigned.
- pmet_HMR_6563 [cytosol] + 0.000268709 prot_P23677 [peroxisome] → 1D-myo-inositol-1,3,4,5-tetrakisphosphate [cytosol] + ADP [cytosol]. (No2), no gene assigned.
- pmet_HMR_6563 [cytosol] + 0.000268709 prot_P27987 [peroxisome] → 1D-myo-inositol-1,3,4,5-tetrakisphosphate [cytosol] + ADP [cytosol]. (No3), no gene assigned.
- 1.05514e-06 prot_Q14642 [peroxisome] + pmet_HMR_6565 [cytosol] → 1D-myo-inositol-1,3,4-trisphosphate [cytosol] + Pi [cytosol]. (No1), no gene assigned.
- 1D-myo-inositol-1,3,4-trisphosphate [cytosol] + ATP [cytosol] + 1.38889e-05 prot_Q13572 [peroxisome] → 1D-myo-inositol-1,3,4,5-tetrakisphosphate [cytosol] + ADP [cytosol]. (No1), no gene assigned.
- 1D-myo-inositol-1,3,4-trisphosphate [cytosol] + ATP [cytosol] + 1.38889e-05 prot_Q13572 [peroxisome] → 1D-myo-inositol-1,3,4,6-tetrakisphosphate [cytosol] + ADP [cytosol]. (No1), no gene assigned.
- 1D-myo-inositol-1,3,4,6-tetrakisphosphate [cytosol] + ATP [cytosol] + 8.06127e-05 prot_Q8NFU5 [peroxisome] → 1D-myo-inositol-1,3,4,5,6-pentakisphosphate [cytosol] + ADP [cytosol]. (No1), no gene assigned.
- 1D-myo-inositol-1,3,4-trisphosphate [cytosol] + H2O [cytosol] + 0.00400641 prot_P49441 [peroxisome] → 1D-myo-inositol-3,4-bisphosphate [cytosol] + Pi [cytosol]. (No1), no gene assigned.
- 1.05514e-06 prot_Q9BT40 [peroxisome] + pmet_HMR_6565 [cytosol] → 1D-myo-inositol-1,3,4-trisphosphate [cytosol] + Pi [cytosol]. (No2), no gene assigned.
- pmet_HMR_6565 [cytosol] + 2.86074e-07 prot_Q92835 [peroxisome] → 1D-myo-inositol-1,3,4-trisphosphate [cytosol] + Pi [cytosol]. (No3), no gene assigned.
- 1.05514e-06 prot_Q15735 [peroxisome] + pmet_HMR_6565 [cytosol] → 1D-myo-inositol-1,3,4-trisphosphate [cytosol] + Pi [cytosol]. (No4), no gene assigned.
- 2.86074e-07 prot_Q96PE3 [peroxisome] + pmet_HMR_6570 [cytosol] → 1D-myo-inositol-3-phosphate [cytosol] + Pi [cytosol]. (No1), no gene assigned.
- 2.86074e-07 prot_O15327 [peroxisome] + pmet_HMR_6570 [cytosol] → 1D-myo-inositol-3-phosphate [cytosol] + Pi [cytosol]. (No2), no gene assigned.
- 0.000122369 prot_Q9NX62 [peroxisome] + pmet_HMR_6571 [cytosol] → inositol [cytosol] + Pi [cytosol]. (No1), no gene assigned.
- 2.86074e-07 prot_P29218 [peroxisome] + pmet_HMR_6571 [cytosol] → inositol [cytosol] + Pi [cytosol]. (No2), no gene assigned.
- 1.34354e-05 prot_O14732 [peroxisome] + pmet_HMR_6571 [cytosol] → inositol [cytosol] + Pi [cytosol]. (No3), no gene assigned.
- 0.00172249 prot_O14986 [peroxisome] + pmet_HMR_6579 [cytosol] → 1-phosphatidyl-1D-myo-inositol-5-phosphate [cytosol] + ADP [cytosol]. (No1), no gene assigned.
- 0.00172249 prot_Q99755 [peroxisome] + pmet_HMR_6579 [cytosol] → 1-phosphatidyl-1D-myo-inositol-5-phosphate [cytosol] + ADP [cytosol]. (No2), no gene assigned.
- 0.00172249 prot_Q5T9C9 [peroxisome] + pmet_HMR_6579 [cytosol] → 1-phosphatidyl-1D-myo-inositol-5-phosphate [cytosol] + ADP [cytosol]. (No3), no gene assigned.
- 0.00172249 prot_O60331 [peroxisome] + pmet_HMR_6579 [cytosol] → 1-phosphatidyl-1D-myo-inositol-5-phosphate [cytosol] + ADP [cytosol]. (No4), no gene assigned.
- 0.00172249 prot_O14986 [peroxisome] + pmet_HMR_6580 [Golgi apparatus] → 1-phosphatidyl-1D-myo-inositol-5-phosphate [Golgi apparatus] + ADP [Golgi apparatus]. (No1), no gene assigned.
- 1-phosphatidyl-1D-myo-inositol-5-phosphate [Golgi apparatus] + ATP [Golgi apparatus] + 0.0234339 prot_Q8NEB9 [peroxisome] → 1-phosphatidyl-myo-inositol-3,5-bisphosphate [Golgi apparatus] + ADP [Golgi apparatus]. (No1), no gene assigned.
- 0.00172249 prot_Q99755 [peroxisome] + pmet_HMR_6580 [Golgi apparatus] → 1-phosphatidyl-1D-myo-inositol-5-phosphate [Golgi apparatus] + ADP [Golgi apparatus]. (No2), no gene assigned.
- 0.00172249 prot_Q5T9C9 [peroxisome] + pmet_HMR_6580 [Golgi apparatus] → 1-phosphatidyl-1D-myo-inositol-5-phosphate [Golgi apparatus] + ADP [Golgi apparatus]. (No3), no gene assigned.
- 0.00172249 prot_O60331 [peroxisome] + pmet_HMR_6580 [Golgi apparatus] → 1-phosphatidyl-1D-myo-inositol-5-phosphate [Golgi apparatus] + ADP [Golgi apparatus]. (No4), no gene assigned.
- 0.00172249 prot_O14986 [peroxisome] + pmet_HMR_6581 [endoplasmic reticulum] → 1-phosphatidyl-1D-myo-inositol-5-phosphate [endoplasmic reticulum] + ADP [endoplasmic reticulum]. (No1), no gene assigned.
- 1-phosphatidyl-1D-myo-inositol-5-phosphate [endoplasmic reticulum] + ATP [endoplasmic reticulum] + 0.0234339 prot_Q8NEB9 [peroxisome] → 1-phosphatidyl-myo-inositol-3,5-bisphosphate [endoplasmic reticulum] + ADP [endoplasmic reticulum]. (No1), no gene assigned.
- 0.00172249 prot_Q99755 [peroxisome] + pmet_HMR_6581 [endoplasmic reticulum] → 1-phosphatidyl-1D-myo-inositol-5-phosphate [endoplasmic reticulum] + ADP [endoplasmic reticulum]. (No2), no gene assigned.
- 0.00172249 prot_Q5T9C9 [peroxisome] + pmet_HMR_6581 [endoplasmic reticulum] → 1-phosphatidyl-1D-myo-inositol-5-phosphate [endoplasmic reticulum] + ADP [endoplasmic reticulum]. (No3), no gene assigned.
- 0.00172249 prot_O60331 [peroxisome] + pmet_HMR_6581 [endoplasmic reticulum] → 1-phosphatidyl-1D-myo-inositol-5-phosphate [endoplasmic reticulum] + ADP [endoplasmic reticulum]. (No4), no gene assigned.
- 0.00231481 prot_Q6XPS3 [peroxisome] + pmet_HMR_6583 [cytosol] → PI pool [cytosol] + Pi [cytosol]. (No1), no gene assigned.
- 0.00231481 prot_P60484 [peroxisome] + pmet_HMR_6583 [cytosol] → PI pool [cytosol] + Pi [cytosol]. (No2), no gene assigned.
- 0.00231481 prot_Q6XPS3 [peroxisome] + pmet_HMR_6584 [Golgi apparatus] → PI pool [Golgi apparatus] + Pi [Golgi apparatus]. (No1), no gene assigned.
- 0.00231481 prot_P60484 [peroxisome] + pmet_HMR_6584 [Golgi apparatus] → PI pool [Golgi apparatus] + Pi [Golgi apparatus]. (No2), no gene assigned.
- 0.00231481 prot_Q6XPS3 [peroxisome] + pmet_HMR_6585 [endoplasmic reticulum] → PI pool [endoplasmic reticulum] + Pi [endoplasmic reticulum]. (No1), no gene assigned.
- 0.00231481 prot_P60484 [peroxisome] + pmet_HMR_6585 [endoplasmic reticulum] → PI pool [endoplasmic reticulum] + Pi [endoplasmic reticulum]. (No2), no gene assigned.
- 2.86074e-07 prot_Q9Y216 [peroxisome] + pmet_HMR_6591 [cytosol] → 1-phosphatidyl-1D-myo-inositol-5-phosphate [cytosol] + Pi [cytosol]. (No1), no gene assigned.
- 0.000111962 prot_Q9NRX4 [peroxisome] + pmet_HMR_6591 [cytosol] → 1-phosphatidyl-1D-myo-inositol-5-phosphate [cytosol] + Pi [cytosol]. (No2), no gene assigned.
- 2.86074e-07 prot_Q13613 [peroxisome] + pmet_HMR_6591 [cytosol] → 1-phosphatidyl-1D-myo-inositol-5-phosphate [cytosol] + Pi [cytosol]. (No3), no gene assigned.